AGORA2 Acinetobacter baumannii AB 1650 8: ROS detoxification
Organism: Acinetobacter baumannii AB 1650 8
3 reactions and 9 genes.

reaction | equation | compartment | EC | gene rule | PMID
Superoxide Dismutase | 2 proton + 2 superoxide -> Hydrogen peroxide + O2 | cytosol | 1.15.1.1 | B746_RS0116500 or B746_RS0102835 | -
hydrogen peroxide reductase (thioredoxin) | Hydrogen peroxide + Reduced thioredoxin -> 2 Water + Oxidized thioredoxin | cytosol | 1.11.1.7 | B746_RS0117400 or B746_RS0108840 | -
Hydrogen-Peroxide:Hydrogen-Peroxide Oxidoreductase Ec:1.11.1.6 | 2 Hydrogen peroxide -> 2 Water + O2 | cytosol | 1.11.1.6 | B746_RS0112645 or B746_RS0115655 or B746_RS0103650 or B746_RS0116765 or B746_RS0106775 | -